One subsystem of L_lactis_310 (DriesClose/Validation-PaRMMoSaHN), a genome-scale metabolic model of an organism or community that the file does not name: 8 reactions and 2 genes.

1. ATP:thymidine 5'-phosphotransferase, EC 2.7.1.145, 2.7.1.21, 2.7.1.75
   ATP + Thymidine → H+ + ADP + dTMP  (cytosol)
   Genes: MAHDIM_03465

2. TMDSf, EC 2.1.1.45
   5-10-Methylenetetrahydrofolate + dUMP + FMNH2 ⇌ H+ + FMN + Tetrahydrofolate + dTMP  (cytosol)
   Genes: MAHDIM_08370

3. Cytidine aminohydrolase, EC 3.5.4.5, 3.5.4.14
   H2O + H+ + Cytidine → NH3 + Uridine  (cytosol)

4. Deoxycytidine aminohydrolase, EC 3.5.4.5, 3.5.4.14
   H2O + H+ + Deoxycytidine → NH3 + Deoxyuridine  (cytosol)

5. ATP:deoxyuridine 5'-phosphotransferase, EC 2.7.1.145, 2.7.1.21, 2.7.1.75
   ATP + Deoxyuridine → H+ + ADP + dUMP  (cytosol)
   Genes: MAHDIM_03465

6. 5,10-Methylenetetrahydrofolate:dUMP C-methyltransferase, EC 2.1.1.45
   5-10-Methylenetetrahydrofolate + dUMP → Dihydrofolate + dTMP  (cytosol)
   Genes: MAHDIM_08370

7. 5'-deoxy-5-fluorocytidine aminohydrolase, EC 3.5.4.5, 3.5.4.14
   H2O + H+ + 5'-Deoxy-5-fluorocytidine → NH3 + Doxifluridine  (cytosol)

8. ATP:5-fluorodeoxyuridine 5'-phosphotransferase, EC 2.7.1.145, 2.7.1.21, 2.7.1.75
   ATP + Floxuridine → ADP + 5-Fluorodeoxyuridine monophosphate  (cytosol)
   Genes: MAHDIM_03465

Genes: MAHDIM_03465, MAHDIM_08370

Subsystem: pyrimidine deoxyribonucleosides salvage